One subsystem of Heriocheircanceri (maureencarey/paradigm), a genome-scale metabolic model of an organism or community that the file does not name: 3 reactions and 4 genes.
The model file names no subsystems; reactions are grouped by the subsystem or pathway that their identifiers have in BiGG, VMH, KEGG or MetaCyc, so a group may be only a fragment of its pathway.

- Cys Gly + H2O => L-Cysteine + Glycine in the cytoplasm. Alanyl aminopeptidase (cys-gly) (EC 3.4.11.2, 3.4.13.-, 3.4.11.1, 3.4.13.18, 3.4.11.23), encoded by A0H76_1358-t39_1-p1 or A0H76_2287-t39_1-p1 or A0H76_588-t39_1-p1 or A0H76_675-t39_1-p1. Rhea 28784, 28786; KEGG R00899; MetaNetX MNXR95828.
- L-Cysteine => L-Alanine + Sulfur in the cytoplasm. Cysteine desulfurase, encoded by A0H76_2287-t39_1-p1. MetaNetX MNXR96995.
- H2O + Adenosine 3',5'-bisphosphate => AMP + Phosphate in the cytoplasm. 3',5'-bisphosphate nucleotidase (EC 3.1.3.7, 3.1.3.97), no gene assigned. Rhea 10041, 10040; KEGG R00188; MetaNetX MNXR96321.

Genes: A0H76_1358-t39_1-p1, A0H76_2287-t39_1-p1, A0H76_588-t39_1-p1, A0H76_675-t39_1-p1

Subsystem: Cysteine Metabolism